Pathway: 2-Oxocarboxylic acid metabolism - Pacificitalea manganoxidans
KEGG pathway cmag01210
Organism: Pacificitalea manganoxidans (Prokaryotes > Bacteria > Alphaproteobacteria > Pacificitalea)
Projected from a reference pathway through KEGG orthologs, so not all of it need apply to this organism.
Class: Pathway map

2-Oxocarboxylic acids, also called 2-oxo acids and alpha-keto acids, are the most elementary set of metabolites that includes pyruvate (2-oxopropanoate), 2-oxobutanoate, oxaloacetate (2-oxosuccinate) and 2-oxoglutarate. This diagram illustrates the architecture of chain extension and modification reaction modules for 2-oxocarboxylic acids. The chain extension module RM001 is a tricarboxylic pathway where acetyl-CoA derived carbon is used to extend the chain length by one. The chain modification modules RM002 (including RM032) and RM033, together with a reductive amination step (RC00006 or RC00036), generate basic and branched-chain amino acids, respectively. The modification module RM030 is used in the biosynthesis of glucosinolates, a class of plant secondary metabolites, for conversion to oxime followed by addition of thio-glucose moiety. Furthermore, the chain extension from 2-oxoadipate to 2-oxosuberate is followed by coenzyme B biosynthesis in methonogenic archaea.

## Valine/isoleucine biosynthesis, pyruvate => valine / 2-oxobutanoate => isoleucine (module M00019, complete in this genome)
1) Pyruvate => (S)-2-Acetolactate. (S)-2-Acetolactate + CO2 <=> 2 Pyruvate (R00226, EC 2.2.1.6). Catalysed by acetolactate synthase I/II/III large subunit: CBW24_01405, CBW24_03470, CBW24_09020, CBW24_09785, CBW24_15630, CBW24_17000, CBW24_17055; acetolactate synthase I/III small subunit: CBW24_09025.
2) (S)-2-Acetolactate <=> 3-Hydroxy-3-methyl-2-oxobutanoic acid (R05071, EC 1.1.1.86). Catalysed by ketol-acid reductoisomerase: CBW24_05445.
3) 3-Hydroxy-3-methyl-2-oxobutanoic acid => (R)-2,3-Dihydroxy-3-methylbutanoate. (R)-2,3-Dihydroxy-3-methylbutanoate + NADP+ <=> 3-Hydroxy-3-methyl-2-oxobutanoic acid + NADPH + H+ (R04440, EC 1.1.1.86). Catalysed by ketol-acid reductoisomerase: CBW24_05445.
- Alternative to steps 2-3: (S)-2-Acetolactate => (R)-2,3-Dihydroxy-3-methylbutanoate. (R)-2,3-Dihydroxy-3-methylbutanoate + NADP+ <=> (S)-2-Acetolactate + NADPH + H+ (R04439, EC 1.1.1.86). Catalysed by ketol-acid reductoisomerase: CBW24_05445.
4) (R)-2,3-Dihydroxy-3-methylbutanoate => 3-Methyl-2-oxobutanoic acid. (R)-2,3-Dihydroxy-3-methylbutanoate <=> 3-Methyl-2-oxobutanoic acid + H2O (R04441, EC 4.2.1.9). Catalysed by dihydroxy-acid dehydratase: CBW24_00375.
5) 3-Methyl-2-oxobutanoic acid <=> L-Valine. L-Valine + 2-Oxoglutarate <=> 3-Methyl-2-oxobutanoic acid + L-Glutamate (R01214, EC 2.6.1.42). Catalysed by branched-chain amino acid aminotransferase: CBW24_03980, CBW24_05690, CBW24_14730.
6) New starting compound: 2-Oxobutanoate => (S)-2-Aceto-2-hydroxybutanoate. Pyruvate + 2-Oxobutanoate <=> (S)-2-Aceto-2-hydroxybutanoate + CO2 (R08648, EC 2.2.1.6). Catalysed by acetolactate synthase I/II/III large subunit: CBW24_01405, CBW24_03470, CBW24_09020, CBW24_09785, CBW24_15630, CBW24_17000, CBW24_17055; acetolactate synthase I/III small subunit: CBW24_09025.
7) (S)-2-Aceto-2-hydroxybutanoate <=> (R)-3-Hydroxy-3-methyl-2-oxopentanoate (R05069, EC 1.1.1.86). Catalysed by ketol-acid reductoisomerase: CBW24_05445.
8) (R)-3-Hydroxy-3-methyl-2-oxopentanoate => (R)-2,3-Dihydroxy-3-methylpentanoate. (R)-2,3-Dihydroxy-3-methylpentanoate + NADP+ <=> (R)-3-Hydroxy-3-methyl-2-oxopentanoate + NADPH + H+ (R05068, EC 1.1.1.86). Catalysed by ketol-acid reductoisomerase: CBW24_05445.
9) (R)-2,3-Dihydroxy-3-methylpentanoate => (S)-3-Methyl-2-oxopentanoic acid. (R)-2,3-Dihydroxy-3-methylpentanoate <=> (S)-3-Methyl-2-oxopentanoic acid + H2O (R05070, EC 4.2.1.9). Catalysed by dihydroxy-acid dehydratase: CBW24_00375.
10) (S)-3-Methyl-2-oxopentanoic acid <=> L-Isoleucine. L-Isoleucine + 2-Oxoglutarate <=> (S)-3-Methyl-2-oxopentanoic acid + L-Glutamate (R02199, EC 2.6.1.42). Catalysed by branched-chain amino acid aminotransferase: CBW24_03980, CBW24_05690, CBW24_14730.

## Citrate cycle, first carbon oxidation, oxaloacetate => 2-oxoglutarate (module M00010, complete in this genome)
1) Oxaloacetate + Acetyl-CoA => Citrate. Citrate + CoA <=> Acetyl-CoA + H2O + Oxaloacetate (R00351, EC 2.3.3.1). Catalysed by citrate synthase: CBW24_07355.
2) Citrate => Isocitrate. Citrate <=> cis-Aconitate + H2O (R01325, EC 4.2.1.3). Catalysed by aconitate hydratase A / 2-methylisocitrate dehydratase: CBW24_09335. Then: Isocitrate <=> cis-Aconitate + H2O (R01900, EC 4.2.1.3). Catalysed by aconitate hydratase A / 2-methylisocitrate dehydratase: CBW24_09335. Alternatively: Citrate <=> Isocitrate (R01324, EC 4.2.1.3). Catalysed by aconitate hydratase A / 2-methylisocitrate dehydratase: CBW24_09335.
3) Isocitrate => 2-Oxoglutarate. Isocitrate + NADP+ <=> Oxalosuccinate + NADPH + H+ (R01899, EC 1.1.1.42). Catalysed by isocitrate dehydrogenase: CBW24_07410, CBW24_09455. Then: Oxalosuccinate <=> 2-Oxoglutarate + CO2 (R00268, EC 1.1.1.42). Catalysed by isocitrate dehydrogenase: CBW24_07410, CBW24_09455. Alternatively: Isocitrate + NADP+ <=> 2-Oxoglutarate + CO2 + NADPH + H+ (R00267, EC 1.1.1.42). Catalysed by isocitrate dehydrogenase: CBW24_07410, CBW24_09455.

## Ornithine biosynthesis, glutamate => ornithine (module M00028, complete in this genome)
1) L-Glutamate => N-Acetyl-L-glutamate. Acetyl-CoA + L-Glutamate <=> CoA + N-Acetyl-L-glutamate (R00259, EC 2.3.1.1). Catalysed by glutamate N-acetyltransferase / amino-acid N-acetyltransferase: CBW24_01855; N-acetylglutamate synthase: CBW24_00820.
2) N-Acetyl-L-glutamate => N-Acetyl-L-glutamate 5-phosphate. ATP + N-Acetyl-L-glutamate <=> ADP + N-Acetyl-L-glutamate 5-phosphate (R02649, EC 2.7.2.8). Catalysed by acetylglutamate kinase: CBW24_13445.
3) N-Acetyl-L-glutamate 5-phosphate => N-Acetyl-L-glutamate 5-semialdehyde. N-Acetyl-L-glutamate 5-semialdehyde + Orthophosphate + NADP+ <=> N-Acetyl-L-glutamate 5-phosphate + NADPH + H+ (R03443, EC 1.2.1.38). Catalysed by N-acetyl-gamma-glutamyl-phosphate reductase: CBW24_09595.
4) N-Acetyl-L-glutamate 5-semialdehyde => N-Acetylornithine. N-Acetylornithine + 2-Oxoglutarate <=> N-Acetyl-L-glutamate 5-semialdehyde + L-Glutamate (R02283, EC 2.6.1.11). Catalysed by acetylornithine/N-succinyldiaminopimelate aminotransferase: CBW24_02495.
5) N-Acetylornithine => L-Ornithine. N-Acetylornithine + H2O <=> Acetate + L-Ornithine (R00669, EC 3.5.1.16). Catalysed by acetylornithine deacetylase: CBW24_03595, CBW24_12520. Alternatively: N-Acetylornithine + L-Glutamate <=> L-Ornithine + N-Acetyl-L-glutamate (R02282, EC 2.3.1.35). Catalysed by glutamate N-acetyltransferase / amino-acid N-acetyltransferase: CBW24_01855.

## Leucine biosynthesis, 2-oxoisovalerate => 2-oxoisocaproate (module M00432, complete in this genome)
1) 3-Methyl-2-oxobutanoic acid + Acetyl-CoA => alpha-Isopropylmalate. alpha-Isopropylmalate + CoA <=> Acetyl-CoA + 3-Methyl-2-oxobutanoic acid + H2O (R01213, EC 2.3.3.13). Catalysed by 2-isopropylmalate synthase: CBW24_04895, CBW24_06660.
2) alpha-Isopropylmalate => (2R,3S)-3-Isopropylmalate. alpha-Isopropylmalate <=> 2-Isopropylmaleate + H2O (R03968, EC 4.2.1.33). Catalysed by 3-isopropylmalate/(R)-2-methylmalate dehydratase large subunit: CBW24_01930; 3-isopropylmalate/(R)-2-methylmalate dehydratase small subunit: CBW24_01935. Then: (2R,3S)-3-Isopropylmalate <=> 2-Isopropylmaleate + H2O (R04001, EC 4.2.1.33). Catalysed by 3-isopropylmalate/(R)-2-methylmalate dehydratase large subunit: CBW24_01930; 3-isopropylmalate/(R)-2-methylmalate dehydratase small subunit: CBW24_01935.
3) (2R,3S)-3-Isopropylmalate => 4-Methyl-2-oxopentanoate. (2R,3S)-3-Isopropylmalate + NAD+ <=> (2S)-2-Isopropyl-3-oxosuccinate + NADH + H+ (R04426, EC 1.1.1.85). Catalysed by 3-isopropylmalate dehydrogenase: CBW24_01950, CBW24_15385, CBW24_17090. Then: 4-Methyl-2-oxopentanoate + CO2 <=> (2S)-2-Isopropyl-3-oxosuccinate (R01652). Non-enzymatic.

## Ectoine biosynthesis, aspartate => ectoine (module M00033, complete in this genome)
1) L-Aspartate => 4-Phospho-L-aspartate. ATP + L-Aspartate <=> ADP + 4-Phospho-L-aspartate (R00480, EC 2.7.2.4). Catalysed by aspartate kinase: CBW24_05540, CBW24_11425.
2) 4-Phospho-L-aspartate => L-Aspartate 4-semialdehyde. L-Aspartate 4-semialdehyde + Orthophosphate + NADP+ <=> 4-Phospho-L-aspartate + NADPH + H+ (R02291, EC 1.2.1.11). Catalysed by aspartate-semialdehyde dehydrogenase: CBW24_14700.
3) L-Aspartate 4-semialdehyde => L-2,4-Diaminobutanoate. L-Glutamate + L-Aspartate 4-semialdehyde <=> 2-Oxoglutarate + L-2,4-Diaminobutanoate (R06977, EC 2.6.1.76). Catalysed by diaminobutyrate-2-oxoglutarate transaminase: CBW24_05530.
4) L-2,4-Diaminobutanoate => N(gamma)-Acetyldiaminobutyrate. L-2,4-Diaminobutanoate + Acetyl-CoA <=> N(gamma)-Acetyldiaminobutyrate + CoA (R06978, EC 2.3.1.178). Catalysed by L-2,4-diaminobutyric acid acetyltransferase: CBW24_05525.
5) N(gamma)-Acetyldiaminobutyrate => Ectoine. N(gamma)-Acetyldiaminobutyrate <=> H2O + Ectoine (R06979, EC 4.2.1.108). Catalysed by L-ectoine synthase: CBW24_05535.

## Isoleucine biosynthesis, pyruvate => 2-oxobutanoate (module M00535, partly present)
1) Pyruvate => (R)-2-Methylmalate. Reaction R07399. No gene is listed for this step.
2) (R)-2-Methylmalate => 2-Methylmaleate. (R)-2-Methylmalate <=> 2-Methylmaleate + H2O (R03896, EC 4.2.1.35). Catalysed by 3-isopropylmalate/(R)-2-methylmalate dehydratase large subunit: CBW24_01930; 3-isopropylmalate/(R)-2-methylmalate dehydratase small subunit: CBW24_01935.
3) 2-Methylmaleate => D-erythro-3-Methylmalate. 2-Methylmaleate + H2O <=> D-erythro-3-Methylmalate (R03898, EC 4.2.1.35). Catalysed by 3-isopropylmalate/(R)-2-methylmalate dehydratase large subunit: CBW24_01930; 3-isopropylmalate/(R)-2-methylmalate dehydratase small subunit: CBW24_01935.
4) D-erythro-3-Methylmalate => 2-Oxobutanoate. 2-Oxobutanoate + CO2 + NADH + H+ <=> D-erythro-3-Methylmalate + NAD+ (R00994, EC 1.1.1.85). Catalysed by 3-isopropylmalate dehydrogenase: CBW24_01950, CBW24_15385, CBW24_17090.

## Further reactions
- Links 2-Oxoglutarate + L-Phenylalanine and L-Glutamate + Phenylpyruvate. L-Phenylalanine + 2-Oxoglutarate <=> Phenylpyruvate + L-Glutamate (R00694, EC 2.6.1.1). Catalysed by aspartate aminotransferase: CBW24_05250, CBW24_07045, CBW24_15855; aspartate aminotransferase: CBW24_14985.
- Links 2-Oxoglutarate + L-Tyrosine and L-Glutamate + 3-(4-Hydroxyphenyl)pyruvate. L-Tyrosine + 2-Oxoglutarate <=> 3-(4-Hydroxyphenyl)pyruvate + L-Glutamate (R00734, EC 2.6.1.1). Catalysed by aspartate aminotransferase: CBW24_05250, CBW24_07045, CBW24_15855; aspartate aminotransferase: CBW24_14985.
- 2-Oxoglutarate => Succinyl-CoA. 2-Oxoglutarate + CoA + NAD+ <=> Succinyl-CoA + CO2 + NADH + H+ (R08549, EC 1.2.1.105). Catalysed by 2-oxoglutarate dehydrogenase E1 component: CBW24_13115; dihydrolipoyl dehydrogenase: CBW24_08370, CBW24_09230, CBW24_13135; 2-oxoglutarate dehydrogenase E2 component (dihydrolipoamide succinyltransferase): CBW24_13120.
- 2-Oxoadipate => Glutaryl-CoA. 2-Oxoadipate + CoA + NAD+ <=> Glutaryl-CoA + CO2 + NADH + H+ (R01933, EC 1.2.1.-). Catalysed by dihydrolipoyl dehydrogenase: CBW24_08370, CBW24_09230, CBW24_13135; 2-oxoglutarate dehydrogenase E2 component (dihydrolipoamide succinyltransferase): CBW24_13120.
- Pyruvate => Acetyl-CoA. Pyruvate + CoA + NAD+ <=> Acetyl-CoA + CO2 + NADH + H+ (R00209, EC 1.2.1.104). Catalysed by pyruvate dehydrogenase E1 component subunit alpha: CBW24_10355; pyruvate dehydrogenase E1 component subunit beta: CBW24_10350; dihydrolipoyl dehydrogenase: CBW24_08370, CBW24_09230, CBW24_13135; pyruvate dehydrogenase E2 component (dihydrolipoyllysine-residue acetyltransferase): CBW24_10345.
- 3-Methyl-2-oxobutanoic acid => 2-Methylpropanoyl-CoA. 3-Methyl-2-oxobutanoic acid + CoA + NAD+ <=> 2-Methylpropanoyl-CoA + CO2 + NADH + H+ (R01210, EC 1.2.1.25). Catalysed by dihydrolipoyl dehydrogenase: CBW24_08370, CBW24_09230, CBW24_13135.
- 2-Oxobutanoate <=> (S)-2-Aminobutanoate. (S)-2-Aminobutanoate + 2-Oxoglutarate <=> 2-Oxobutanoate + L-Glutamate (R10991, EC 2.6.1.42). Catalysed by branched-chain amino acid aminotransferase: CBW24_03980, CBW24_05690, CBW24_14730.
- (S)-3-Methyl-2-oxopentanoic acid => (S)-2-Methylbutanoyl-CoA. (S)-3-Methyl-2-oxopentanoic acid + CoA + NAD+ <=> (S)-2-Methylbutanoyl-CoA + CO2 + NADH + H+ (R03171, EC 1.2.1.25). Catalysed by dihydrolipoyl dehydrogenase: CBW24_08370, CBW24_09230, CBW24_13135.
- Oxaloacetate <=> L-Aspartate. L-Aspartate + 2-Oxoglutarate <=> Oxaloacetate + L-Glutamate (R00355, EC 2.6.1.1). Catalysed by aspartate aminotransferase: CBW24_05250, CBW24_07045, CBW24_15855; aspartate aminotransferase: CBW24_14985.
- alpha-Isopropylmalate => (2R,3S)-3-Isopropylmalate. (2R,3S)-3-Isopropylmalate <=> alpha-Isopropylmalate (R10170, EC 4.2.1.33). Catalysed by 3-isopropylmalate/(R)-2-methylmalate dehydratase large subunit: CBW24_01930; 3-isopropylmalate/(R)-2-methylmalate dehydratase small subunit: CBW24_01935.
- (2R,3S)-3-Isopropylmalate => 4-Methyl-2-oxopentanoate. (2R,3S)-3-Isopropylmalate + NAD+ <=> 4-Methyl-2-oxopentanoate + CO2 + NADH + H+ (R10052, EC 1.1.1.85). Catalysed by 3-isopropylmalate dehydrogenase: CBW24_01950, CBW24_15385, CBW24_17090.
- 4-Methyl-2-oxopentanoate <=> L-Leucine. L-Leucine + 2-Oxoglutarate <=> 4-Methyl-2-oxopentanoate + L-Glutamate (R01090, EC 2.6.1.42). Catalysed by branched-chain amino acid aminotransferase: CBW24_03980, CBW24_05690, CBW24_14730.
- 4-Methyl-2-oxopentanoate => 3-Methylbutanoyl-CoA. 4-Methyl-2-oxopentanoate + CoA + NAD+ <=> 3-Methylbutanoyl-CoA + CO2 + NADH + H+ (R01651, EC 1.2.1.25). Catalysed by dihydrolipoyl dehydrogenase: CBW24_08370, CBW24_09230, CBW24_13135.
- L-Alanine <=> Pyruvate. L-Alanine + Glyoxylate <=> Pyruvate + Glycine (R00369, EC 2.6.1.44). Catalysed by alanine-glyoxylate transaminase / serine-glyoxylate transaminase / serine-pyruvate transaminase: CBW24_07340.
- 2-(2'-Methylthio)ethylmalic acid <=> 3-(2'-Methylthio)ethylmalic acid (R08620, EC 4.2.1.170). Catalysed by 3-isopropylmalate/(R)-2-methylmalate dehydratase large subunit: CBW24_01930.
- Links 2-Oxo-5-methylthiopentanoic acid and Homomethionine. 2-Oxo-5-methylthiopentanoic acid + L-Amino acid <=> Homomethionine + 2-Oxo acid (R08622, EC 2.6.1.-). Catalysed by branched-chain amino acid aminotransferase: CBW24_03980, CBW24_05690, CBW24_14730.
- 2-(3'-Methylthio)propylmalic acid <=> 3-(3'-Methylthio)propylmalic acid (R08624, EC 4.2.1.170). Catalysed by 3-isopropylmalate/(R)-2-methylmalate dehydratase large subunit: CBW24_01930.
- Links 2-Oxo-6-methylthiohexanoic acid and Dihomomethionine. 2-Oxo-6-methylthiohexanoic acid + L-Amino acid <=> Dihomomethionine + 2-Oxo acid (R08626, EC 2.6.1.-). Catalysed by branched-chain amino acid aminotransferase: CBW24_03980, CBW24_05690, CBW24_14730.
- 2-(4'-Methylthio)butylmalic acid <=> 3-(4'-Methylthio)butylmalic acid (R08628, EC 4.2.1.170). Catalysed by 3-isopropylmalate/(R)-2-methylmalate dehydratase large subunit: CBW24_01930.
- 2-(5'-Methylthio)pentylmalic acid <=> 3-(5'-Methylthio)pentylmalic acid (R08634, EC 4.2.1.170). Catalysed by 3-isopropylmalate/(R)-2-methylmalate dehydratase large subunit: CBW24_01930.
- 2-(6'-Methylthio)hexylmalic acid <=> 3-(6'-Methylthio)hexylmalic acid (R08641, EC 4.2.1.170). Catalysed by 3-isopropylmalate/(R)-2-methylmalate dehydratase large subunit: CBW24_01930.
- 2-(7'-Methylthio)heptylmalic acid <=> 3-(7'-Methylthio)heptylmalic acid (R08645, EC 4.2.1.170). Catalysed by 3-isopropylmalate/(R)-2-methylmalate dehydratase large subunit: CBW24_01930.

## Modules complete in this genome
- Valine/isoleucine biosynthesis, pyruvate => valine / 2-oxobutanoate => isoleucine (M00019)
- Ornithine biosynthesis, glutamate => ornithine (M00028)
- Ectoine biosynthesis, aspartate => ectoine (M00033)
- Citrate cycle, first carbon oxidation, oxaloacetate => 2-oxoglutarate (M00010)
- Citrate cycle, second carbon oxidation, 2-oxoglutarate => oxaloacetate (M00011)
- Leucine biosynthesis, 2-oxoisovalerate => 2-oxoisocaproate (M00432)
- Pyruvate oxidation, pyruvate => acetyl-CoA (M00307)
